Stanieria-Cyanosphaera (paromita98/RECONSTRUCTION-OF-GENOME-SCALE-METABOLIC-MODEL): phosphate acquisition
Organism: Stanieria cyanosphaera
5 reactions and 2 genes.

1. NADP+ 2'-phosphohydrolase, EC 3.1.3.2
   H2O + NADP => Phosphate + NAD  (cytosol)
   Genes: NC_019748_1_1778210_1780012 or NC_019748_1_3813854_3812973

2. Riboflavin-5-phosphate phosphohydrolase (acid optimum), EC 3.1.3.2
   H2O + FMN => Phosphate + Riboflavin  (cytosol)
   Genes: NC_019748_1_1778210_1780012 or NC_019748_1_3813854_3812973

3. Glycerone phosphate phosphohydrolase (alkaline optimum), EC 3.1.3.2
   H2O + Glycerone-phosphate => Phosphate + Glycerone  (cytosol)
   Genes: NC_019748_1_1778210_1780012 or NC_019748_1_3813854_3812973

4. thiamin monophosphate phosphohydrolase, EC 3.1.3.2
   H2O + Thiamine phosphate => Phosphate + Thiamin  (cytosol)
   Genes: NC_019748_1_1778210_1780012 or NC_019748_1_3813854_3812973

5. 4-Nitrophenyl phosphate phosphohydrolase, EC 3.1.3.2
   H2O + 4-Nitrophenyl phosphate => Phosphate + PNP  (cytosol)
   Genes: NC_019748_1_1778210_1780012 or NC_019748_1_3813854_3812973